SRR9275357.asm1 (Gibbons-Lab/2021_microbiome_course_data): Glyoxylate and dicarboxylate metabolism
Organism: an organism or community that the file does not name
4 reactions and 4 genes.
The model file names no subsystems; reactions are grouped by the subsystem or pathway that their identifiers have in BiGG, VMH, KEGG or MetaCyc, so a group may be only a fragment of its pathway.

- 4 Hydroxy 2 oxoglutarate <=> Glyoxylate + Pyruvate in the cytosol. 2-dehydro-3-deoxy-phosphogluconate aldolase (EC 4.1.3.16, 4.1.3.42), no gene assigned.
- Glyoxylate + H2O + NAD+ => 2 H+ + NADH + Oxalate in the cytosol. Glyoxylate oxidase, encoded by k141_16_41 or k141_4_22.
- Glyoxylate + L-Serine <=> Glycine + Hydroxypyruvate in the cytosol. Serine-glyoxilate aminotransferase (EC 2.6.1.45), no gene assigned.
- (R)-3-Hydroxybutyryl-CoA <=> Crotonoyl-CoA + H2O in the cytosol. (3R)-3-Hydroxybutanoyl-CoA hydro-lyase (EC 4.2.1.55), encoded by k141_70_39 or k141_70_40.

Genes: k141_16_41, k141_4_22, k141_70_39, k141_70_40